Nocardioides sp. T5 (Dengtongchu/Genome-metabolic-model): Pyruvate metabolism
Organism: Nocardioides sp. T5
12 reactions and 22 genes.
The model file names no subsystems; reactions are grouped by the subsystem or pathway that their identifiers have in BiGG, VMH, KEGG or MetaCyc, so a group may be only a fragment of its pathway.

1. Acetate kinase (ACKr), EC 2.7.2.1, 2.7.2.15
   Acetate + ATP ⇌ Acetyl phosphate + ADP  (cytosol)
   Genes: XPB96179_1

2. Phosphotransacetylase (PTAr), EC 2.3.1.8
   Acetyl-CoA + Phosphate ⇌ Acetyl phosphate + CoA  (cytosol)
   Genes: XPB96178_1

3. Acetyl-CoA synthetase (ACS), EC 6.2.1.1
   Acetate + ATP + CoA → Acetyl-CoA + AMP + Diphosphate  (cytosol)
   Genes: XPB93062_1 or XPB94451_1 or XPB94783_1 or XPB96277_1 or XPB96657_1

4. Alcohol dehydrogenase (L-lactaldehyde) (ALCD22_L), EC 1.1.1.21, 1.1.1.6, 1.1.1.78
   L-Lactaldehyde + NAD+ ⇌ H+ + Methylglyoxal + NADH  (cytosol)
   Genes: XPB96616_1

5. GLYCS_I
   Reduced glutathione + Methylglyoxal → (R)-S-Lactoylglutathione  (cytosol)
   Genes: XPB92806_1 or XPB94773_1

6. GLYCS_II
   H2O + (R)-S-Lactoylglutathione → Reduced glutathione + H+ + L-Lactate  (cytosol)
   Genes: XPB92745_1

7. L LACD (L_LACD)
   2 Ferricytochrome c C42H52FeN8O6S2 + L-Lactate → 2 Ferrocytochrome c C42H53FeN8O6S2 + Pyruvate  (cytosol)
   Genes: XPB94434_1

8. Aldose reductase (acetol) (ALR3)
   Acetol cytosol + H+ + NADPH → (S)-Propane-1,2-diol + NADP+  (cytosol)

9. Sodium transport out via ABC system (NAabcO), EC 3.6.3.15, 3.6.3.7
   ATP [cytosol] + H2O [cytosol] + Sodium [cytosol] → ADP [cytosol] + H+ [cytosol] + Sodium [extracellular space] + Phosphate [cytosol]
   Genes: XPB92659_1

10. Oxaloacetate decarboxylase (OAADC), EC 1.1.1.38, 1.1.1.40, 4.1.1.3
   H+ + Oxaloacetate → CO2 + Pyruvate  (cytosol)
   Genes: XPB94580_1 or XPB96120_1

11. Alcohol dehydrogenase  reverse rxn  acetaldehyde   ethanol (ALCD2ir), EC 1.1.1.1, 1.1.1.71
   Acetaldehyde + H+ + NADH ⇌ Ethanol + NAD+  (cytosol)
   Genes: XPB95219_1 or XPB96134_1

12. Alcohol dehydrogenase (ethanol) (ALCD2x), EC 1.1.1.1, 1.1.1.71
   Ethanol + NAD+ ⇌ Acetaldehyde + H+ + NADH  (cytosol)
   Genes: XPB92483_1 or XPB93327_1 or XPB94436_1 or XPB94442_1 or XPB95912_1